One subsystem of bin78.mdl (vicru93/Community-scale-metabolic-modelling-in-AD), a genome-scale metabolic model of an organism or community that the file does not name: 15 reactions and 34 genes.
The model file names no subsystems; reactions are grouped by the subsystem or pathway that their identifiers have in BiGG, VMH, KEGG or MetaCyc, so a group may be only a fragment of its pathway.

1. ATP:L-aspartate 4-phosphotransferase, EC 2.7.2.4
   ATP + L-Aspartate <-> ADP + 4-Phospho-L-aspartate  (cytosol)
   Genes: bin78.fa_assembly.RAST.CDS.1239 and bin78.fa_assembly.RAST.CDS.1035 and bin78.fa_assembly.RAST.CDS.1035_mRNA and bin78.fa_assembly.RAST.CDS.1239_mRNA
   Rhea 23779; KEGG R00480; MetaNetX MNXR96085

2. L-Aspartate-4-semialdehyde:NADP+ oxidoreductase (phosphorylating), EC 1.2.1.11
   NADPH + H+ + 4-Phospho-L-aspartate -> NADP + Phosphate + L-Aspartate4-semialdehyde  (cytosol)
   Genes: bin78.fa_assembly.RAST.CDS.1280 and bin78.fa_assembly.RAST.CDS.1280_mRNA
   Rhea 24287; KEGG R02291; MetaNetX MNXR96039

3. 3-Phospho-D-glycerate:NAD+ 2-oxidoreductase, EC 1.1.1.95
   NAD + 3-Phosphoglycerate <-> NADH + H+ + 3-Phosphonooxypyruvate  (cytosol)
   Genes: bin78.fa_assembly.RAST.CDS.202_mRNA and bin78.fa_assembly.RAST.CDS.1325 and bin78.fa_assembly.RAST.CDS.655_mRNA and bin78.fa_assembly.RAST.CDS.655 and bin78.fa_assembly.RAST.CDS.1325_mRNA and bin78.fa_assembly.RAST.CDS.202
   Rhea 12644; KEGG R01513; MetaNetX MNXR102527, MNXR132639

4. 3-Phosphoserine:2-oxoglutarate aminotransferase, EC 2.6.1.52
   2-Oxoglutarate + phosphoserine <-> L-Glutamate + 3-Phosphonooxypyruvate  (cytosol)
   Genes: bin78.fa_assembly.RAST.CDS.656_mRNA and bin78.fa_assembly.RAST.CDS.656 and bin78.fa_assembly.RAST.CDS.1988_mRNA and bin78.fa_assembly.RAST.CDS.1988
   Rhea 14332; KEGG R04173; MetaNetX MNXR103225

5. L-Threonine:NAD+ oxidoreductase, EC 1.1.1.103
   NAD + L-Threonine <-> NADH + H+ + L-2-Amino-acetoacetate  (cytosol)
   Genes: bin78.fa_assembly.RAST.CDS.2040
   Rhea 13162, 13164; KEGG R01465; MetaNetX MNXR103402

6. L-threonine acetaldehyde-lyase (glycine-forming), EC 4.1.2.5
   L-Threonine <-> Glycine + Acetaldehyde  (cytosol)
   Genes: bin78.fa_assembly.RAST.CDS.2062_mRNA and bin78.fa_assembly.RAST.CDS.2062
   Rhea 19628, 19626; KEGG R00751; MetaNetX MNXR104833

7. 5,10-Methylenetetrahydrofolate:glycine hydroxymethyltransferase, EC 2.1.2.1
   H2O + Glycine + 5-10-Methylenetetrahydrofolate <-> L-Serine + Tetrahydrofolate  (cytosol)
   Genes: bin78.fa_assembly.RAST.CDS.1256_mRNA and bin78.fa_assembly.RAST.CDS.1256
   Rhea 15484; KEGG R00945; MetaNetX MNXR139018, MNXR141852

8. L-serine ammonia-lyase, EC 4.3.1.17, 4.3.1.19
   L-Serine -> NH3 + Pyruvate  (cytosol)
   Genes: bin78.fa_assembly.RAST.CDS.1711
   Rhea 19170, 19172; KEGG R00220; MetaNetX MNXR104339

9. S-aminomethyldihydrolipoylprotein:(6S)-tetrahydrofolate aminomethyltransferase (ammonia-forming), EC 2.1.2.10
   Tetrahydrofolate + S-Aminomethyldihydrolipoylprotein -> NH3 + 5-10-Methylenetetrahydrofolate + Dihydrolipolprotein  (cytosol)
   Genes: bin78.fa_assembly.RAST.CDS.1402_mRNA and bin78.fa_assembly.RAST.CDS.1402 and bin78.fa_assembly.RAST.CDS.1615 and bin78.fa_assembly.RAST.CDS.1615_mRNA
   Rhea 16948; KEGG R04125; MetaNetX MNXR139249, MNXR142211

10. dihydrolipoylprotein:NAD+ oxidoreductase, EC 1.8.1.4
   NAD + Dihydrolipolprotein <-> NADH + H+ + Lipoylprotein  (cytosol)
   Genes: bin78.fa_assembly.RAST.CDS.1618 and bin78.fa_assembly.RAST.CDS.1618_mRNA
   KEGG R03815; MetaNetX MNXR100069

11. glycine:lipoylprotein oxidoreductase (decarboxylating and acceptor-aminomethylating), EC 1.4.4.2
   Glycine + H+ + Lipoylprotein -> CO2 + S-Aminomethyldihydrolipoylprotein  (cytosol)
   Genes: bin78.fa_assembly.RAST.CDS.611 and bin78.fa_assembly.RAST.CDS.611_mRNA
   KEGG R03425; MetaNetX MNXR100067

12. L-Allothreonine acetaldehyde-lyase, EC 4.1.2.5, 4.1.2.49, 4.1.2.48
   L-Allothreonine <-> Glycine + Acetaldehyde  (cytosol)
   Genes: bin78.fa_assembly.RAST.CDS.2062_mRNA and bin78.fa_assembly.RAST.CDS.2062
   Rhea 26212, 26210; KEGG R06171; MetaNetX MNXR104834

13. Acetyl-CoA:glycine C-acetyltransferase, EC 2.3.1.29
   Acetyl-CoA + Glycine -> CoA + L-2-Amino-acetoacetate  (cytosol)
   Genes: bin78.fa_assembly.RAST.CDS.2042_mRNA and bin78.fa_assembly.RAST.CDS.2042 and bin78.fa_assembly.RAST.CDS.1053 and bin78.fa_assembly.RAST.CDS.1053_mRNA
   Rhea 20739; KEGG R00371; MetaNetX MNXR100313

14. Succinyl-CoA:glycine C-succinyl-transferase(decarboxylating), EC 2.3.1.37
   Glycine + H+ + Succinyl-CoA -> CoA + CO2 + 5-Aminolevulinate  (cytosol)
   Rhea 12922, 12924; KEGG R00830; MetaNetX MNXR95695

15. L-threonine ammonia-lyase (2-oxobutanoate-forming), EC 4.3.1.19
   L-Threonine -> NH3 + 2-Oxobutyrate  (cytosol)
   Rhea 22109, 22111; KEGG R00996; MetaNetX MNXR104714

Genes: bin78.fa_assembly.RAST.CDS.1711, bin78.fa_assembly.RAST.CDS.1618, bin78.fa_assembly.RAST.CDS.1618_mRNA, bin78.fa_assembly.RAST.CDS.1239, bin78.fa_assembly.RAST.CDS.1035, bin78.fa_assembly.RAST.CDS.1035_mRNA, bin78.fa_assembly.RAST.CDS.1239_mRNA, bin78.fa_assembly.RAST.CDS.1256_mRNA, bin78.fa_assembly.RAST.CDS.1256, bin78.fa_assembly.RAST.CDS.1280, bin78.fa_assembly.RAST.CDS.1280_mRNA, bin78.fa_assembly.RAST.CDS.611, bin78.fa_assembly.RAST.CDS.611_mRNA, bin78.fa_assembly.RAST.CDS.202_mRNA, bin78.fa_assembly.RAST.CDS.1325, bin78.fa_assembly.RAST.CDS.655_mRNA, bin78.fa_assembly.RAST.CDS.655, bin78.fa_assembly.RAST.CDS.1325_mRNA, bin78.fa_assembly.RAST.CDS.202, bin78.fa_assembly.RAST.CDS.1402_mRNA, bin78.fa_assembly.RAST.CDS.1402, bin78.fa_assembly.RAST.CDS.1615, bin78.fa_assembly.RAST.CDS.1615_mRNA, bin78.fa_assembly.RAST.CDS.2040, bin78.fa_assembly.RAST.CDS.2062_mRNA, bin78.fa_assembly.RAST.CDS.2062, bin78.fa_assembly.RAST.CDS.2042_mRNA, bin78.fa_assembly.RAST.CDS.2042, bin78.fa_assembly.RAST.CDS.1053, bin78.fa_assembly.RAST.CDS.1053_mRNA, bin78.fa_assembly.RAST.CDS.656_mRNA, bin78.fa_assembly.RAST.CDS.656, bin78.fa_assembly.RAST.CDS.1988_mRNA, bin78.fa_assembly.RAST.CDS.1988

Subsystem: Glycine, serine and threonine metabolism